Sphingolipid metabolism in Burkholderia sp. YI23
Subsystem of Path2Models BMID000000141872, a genome-scale metabolic model of Burkholderia sp. YI23. It holds 3 reactions and 3 genes.
The model assigns no subsystems; reactions are grouped by the KEGG pathway of their KEGG reaction, so a group may be only a fragment of its pathway. Arrows are two-way because the pipeline did not curate directions.

- H(+) + UDP + beta-D-glucosyl-(1<->1)-ceramide <=> N-acylsphingosine + UDP-D-glucose(2-) in the intracellular. UDP-glucose:N-acylsphingosine D-glucosyltransferase (EC 2.4.1.80), encoded by BYI23_A022790.
- H2O + beta-D-glucosyl-(1<->1)-ceramide <=> N-acylsphingosine + D-glucopyranose in the intracellular. D-Glucosyl-N-acylsphingosine glucohydrolase (EC 3.2.1.45, 3.2.1.62), encoded by BYI23_A022790.
- 2 H(+) + D-galactosyl-N-acylsphingosine + sulfate <=> galactosylceramide sulfate + H2O in the intracellular. Sulfatide sulfohydrolase (EC 3.1.6.1, 3.1.6.8), encoded by BYI23_C001110 or BYI23_C012310.

Genes: BYI23_A022790, BYI23_C001110, BYI23_C012310